Cardiolipin Biosynthesis CL(22:5(4Z,7Z,10Z,13Z,16Z)/18:1(9Z)/16:1(9Z)/22:6(4Z,7Z,10Z,13Z,16Z,19Z)) (SMP0241273)

Organism: Homo sapiens
Category: Metabolite Pathway / Metabolic

Reactions among these elements:
1. Dihydroxyacetone phosphate + NADH => Glycerol 3-phosphate + NAD; catalyst: Glycerol-3-phosphate dehydrogenase [NAD(+)], cytoplasmic (GPD1)
2. Osbondoyl-CoA + Glycerol 3-phosphate => Coenzyme A + LysoPA(22:5(4Z,7Z,10Z,13Z,16Z)/0:0); catalyst: Glycerol-3-phosphate acyltransferase (GPAM)
3. LysoPA(22:5(4Z,7Z,10Z,13Z,16Z)/0:0) + Oleoyl-CoA => PA(22:5(4Z,7Z,10Z,13Z,16Z)/18:1(9Z)) + Coenzyme A; catalyst: 1-Acyl-sn-glycerol-3-phosphate acyltransferase epsilon (AGPAT5)
4. Cytidine triphosphate + PA(22:5(4Z,7Z,10Z,13Z,16Z)/18:1(9Z)) => Pyrophosphate + CDP-DG(22:5(4Z,7Z,10Z,13Z,16Z)/18:1(9Z)); catalyst: Phosphatidate cytidylyltransferase 2 (CDS2)
5. CDP-DG(22:5(4Z,7Z,10Z,13Z,16Z)/18:1(9Z)) + Glycerol 3-phosphate => PGP(22:5(4Z,7Z,10Z,13Z,16Z)/18:1(9Z)) + Cytidine monophosphate; catalyst: CDP-diacylglycerol--glycerol-3-phosphate 3-phosphatidyltransferase, mitochondrial (PGS1)

Proteins:
Glycerol-3-phosphate dehydrogenase [NAD(+)], cytoplasmic (GPD1, P21695); 1-Acyl-sn-glycerol-3-phosphate acyltransferase epsilon (AGPAT5, Q9NUQ2); Phosphatidate cytidylyltransferase 2 (CDS2, O95674); CDP-diacylglycerol--glycerol-3-phosphate 3-phosphatidyltransferase, mitochondrial (PGS1, Q32NB8); Phosphatidylglycerophosphatase and protein-tyrosine phosphatase 1 (PTPMT1, Q8WUK0); Cardiolipin synthase (CRLS1, Q9UJA2); Glycerol-3-phosphate acyltransferase

Genes in the diagram:
GPAM

Metabolites:
CDP-DG(16:1(9Z)/22:6(4Z,7Z,10Z,13Z,16Z,19Z)); CDP-DG(22:5(4Z,7Z,10Z,13Z,16Z)/18:1(9Z)); Coenzyme A; Cytidine monophosphate; Cytidine triphosphate; Dihydroxyacetone phosphate; Glycerol 3-phosphate; Hydrogen Ion; LysoPA(22:5(4Z,7Z,10Z,13Z,16Z)/0:0); NAD; NADH; Oleoyl-CoA; Osbondoyl-CoA; PA(22:5(4Z,7Z,10Z,13Z,16Z)/18:1(9Z)); PG(16:0/16:0); PGP(22:5(4Z,7Z,10Z,13Z,16Z)/18:1(9Z)); Phosphate; Pyrophosphate; Water

Summary:
Cardiolipin (CL) is an important component of the inner mitochondrial membrane where it constitutes about 20% of the total lipid composition. It is essential for the optimal function of numerous enzymes that are involved in mitochondrial energy metabolism (Wikipedia). Cardiolipin biosynthesis occurs mainly in the mitochondria, but there also exists an alternative synthesis route for CDP-diacylglycerol that takes place in the endoplasmic reticulum. This second route may supplement this pathway. All membrane-localized enzymes are coloured dark green in the image. First, dihydroxyacetone phosphate (or glycerone phosphate) from glycolysis is used by the cytosolic enzyme glycerol-3-phosphate dehydrogenase [NAD(+)] to synthesize sn-glycerol 3-phosphate. Second, the mitochondrial outer membrane enzyme glycerol-3-phosphate acyltransferase esterifies an acyl-group to the sn-1 position of sn-glycerol 3-phosphate to form 1-acyl-sn-glycerol 3-phosphate (lysophosphatidic acid or LPA). Third, the enzyme 1-acyl-sn-glycerol-3-phosphate acyltransferase converts LPA into phosphatidic acid (PA or 1,2-diacyl-sn-glycerol 3-phosphate) by esterifying an acyl-group to the sn-2 position of the glycerol backbone. PA is then transferred to the inner mitochondrial membrane to continue cardiolipin synthesis. Fourth, magnesium-dependent phosphatidate cytidylyltransferase catalyzes the conversion of PA into CDP-diacylglycerol. Fifth, CDP-diacylglycerol--glycerol-3-phosphate 3-phosphatidyltransferase synthesizes phosphatidylglycerophosphate (PGP). Sixth, phosphatidylglycerophosphatase and protein-tyrosine phosphatase dephosphorylates PGP to form phosphatidylglycerol (PG). Last, cardiolipin synthase catalyzes the synthesis of cardiolipin by transferring a phosphatidyl group from a second CDP-diacylglycerol to PG. It requires a divalent metal cation cofactor.

References:
PMID 16678169, PMID 21173190, PMID 22409430, PMID 16460752, PMID 24549054, PMID 7772607, PMID 14702039, PMID 17974005